Reactions with no subsystem in an organism or community that the file does not name (part 3 of 4)
Subsystem of rm_E_siliculosus (natJimenez/eukaryo_methods), a genome-scale metabolic model of an organism or community that the file does not name. It holds 713 reactions and 813 genes.

reaction | equation | compartment | EC | gene rule | PMID
3beta-hydroxysteroid dehydrogenase / C4-decarboxylase;3beta-hydroxysteroid dehydrogenase/C4-decarboxylase | 4alpha-carboxy-4beta-methyl-5alpha-cholesta-8,24-dien-3beta-ol + NAD+ => CO2 + 3-dehydro-4-methylzymosterol + NADH | system | 1.1.1.418 | CBJ29465.1 or CBN79009.2 | 12119386
oxaloacetate keto-enol-isomerase | enol-oxaloacetate => oxaloacetate | system | 5.3.2.2 | CBJ30095.1 | -
4-hydroxybenzoate decaprenyltransferase | 4-hydroxybenzoate + all-trans-decaprenyl diphosphate => 3-decaprenyl-4-hydroxybenzoate + diphosphate | system | 2.5.1.39 | CBJ28590.1 | -
3-decaprenyl-4-hydroxybenzoate hydroxylase | 3-decaprenyl-4-hydroxybenzoate + NADPH + oxygen + H+ => 3,4-dihydroxy-5-all-trans-decaprenylbenzoate + NADP+ + H2O | system | - | CBJ26805.1 | -
Renilla-luciferin 2-monooxygenase | Coelenterazines + oxygen => CO2 + CPD-20235 + H+ | system | 1.13.12.5 | CBJ34072.1 | -
Man8GlcNAc2 isomer 8A1,2,3B1,2 1,2-alpha-mannosidase | Man8-GlcNAc2-protein-A123B12 + H2O => beta-D-mannopyranose + Man7GlcNAc2-protein-A123B2 | system | - | CBJ30981.1 or CBJ34194.1 | -
Man7GlcNAc2 isomer 7A1,2,3B2 1,2-alpha-mannosidase | Man7GlcNAc2-protein-A123B2 + H2O => beta-D-mannopyranose + Man6-GlcNAc2-protein-A12B2 | system | - | CBJ30981.1 or CBJ34194.1 | -
nucleoside triphosphate phosphatase;nucleoside triphosphate diphosphohydrolase;nucleoside triphosphate phosphohydrolase | Nucleoside-Triphosphates + 2 H2O => Nucleoside-Monophosphates + 2 H+ + 2 phosphate | system | 3.6.1.5 | CBJ28662.1 | -
Protein-L-isoaspartate(D-aspartate) O-methyltransferase;L-isoaspartate protein carboxylmethyltransferase | PROTEIN-L-BETA-ISOASPARTATES + S-adenosyl-L-methionine => S-adenosyl-L-homocysteine + PROTEIN-L-BETA-ISOSPARTATE-METHYL-ESTERS | system | 2.1.1.77 | CBJ48295.1 | -
5'-App5'-DNA adenylate hydrolase | G-5-prime-PP-5-prime-DNA + H2O => 5-Phospho-terminated-DNAs + GMP + 2 H+ | system | - | CBJ28215.1 or CBJ28217.1 or CBN74191.1 | -
farnesal dehydrogenase;farnesal aldehyde | (2E,6E)-farnesal + NAD+ + H2O => (2E,6E)-farnesoate + NADH + 2 H+ | system | 1.2.1.94 | CBJ32109.1 | 11598232
tRNA-splicing ligase | GTP + Pre-tRNA-3-prime-half-molecules + Pre-tRNA-5-prime-half-molecules + H2O => GMP + diphosphate + H+ + Spliced-tRNA-precursor | system | 6.5.1.8 | CBJ27784.1 or CBJ31009.1 | -
OPC4-3-ketoacyl-CoA thiolase;3-ketoacyl-CoA thiolase, peroxisomal;3-oxoacyl CoA thiolase | CoA + 3-oxo-2-(cis-2'-pentenyl)-cyclopentane-1-(3-oxobutanoyl)-CoA => acetyl-CoA + (+)-7-epi-jasmonoyl-CoA | system | 2.3.1.16 | CBJ49265.1 | -
methionine aminopeptidase | L-methionyl-L-seryl-Protein + H2O => L-methionine + N-terminal-L-Serine | system | 3.4.11.18 | CBN76547.1 or CBN76548.1 or CBN76858.1 or CBN77263.1 or CBN77266.1 or CBN77637.1 | -
ATP phosphatase;ATP diphosphohydrolase;ATP phosphohydrolase | ATP + 2 H2O => AMP + 2 H+ + 2 phosphate | system | 3.6.1.5 | CBJ28662.1 | -
adenine glycosylase | DNA-With-GO-A-Mismatch + H2O => adenine + DNA-containing-aPurinic-Sites | system | 3.2.2.31 | CBJ29881.1 | -
phosphatidylthreonine synthase | CDPDIACYLGLYCEROL + L-threonine => CMP + L-1-PHOSPHATIDYL-THREONINE + H+ | system | - | CBJ31973.1 | -
L-djenkolate beta-lyase | L-djenkolate + H2O => ammonium + S-(sulfanylmethyl)-L-cysteine + pyruvate | system | 4.4.1.13 | CBJ29576.1 or CBJ34246.1 | 1869519
myo-inositol-6-phosphate monophosphatase | 1D-myo-inositol 6-monophosphate + H2O => myo-inositol + phosphate | system | 3.1.3.25 | CBN78756.1 | -
5-diphosphoinositol-pentakisphosphate 3-kinase | 1D-myoinositol 5-diphosphate 1,2,3,4,6-pentakisphosphate + ATP => ADP + 3,5-bisdiphosphoinositol-1D-myo-inositol 2,3,4,6-tetrakisphosphate | system | 2.7.4.24 | CBJ33125.1 | 18981179
tRNA pseudouridine55 synthase | tRNA-uridine55 => tRNA-pseudouridine55 | system | 5.4.99.25 | CBN75013.1 | -
3-hydroxyacyl-CoA dehydrogenase;long-chain-enoyl-CoA hydratase | Long-Chain-Trans-23-Dehydroacyl-CoA + H2O => Long-Chain-3S-Hydroxyacyl-CoAs | system | 4.2.1.74 | CBJ30498.1 | -
N-acyl-phosphatidylethanolamine sn-1 acylhydrolase | N-Acylphosphatidylethanolamines + H2O => Fatty-Acids + N-Acyl-1-lyso-PE + H+ | system | 3.1.1.32 | CBN79068.1 | -
N-acyl-2-acyl-lysophosphatidylethanolamine sn-2 acylhydrolase | N-Acyl-1-lyso-PE + H2O => Fatty-Acids + Glycero-3-Phospho-N-Acylethanolamine + H+ | system | 3.1.1.4 | CBN79068.1 | -
adrenodoxin-NADP+ reductase | NADPH + 2 Oxidized-adrenal-ferredoxins => NADP+ + H+ + 2 Reduced-adrenal-ferredoxins | system | 1.18.1.6 | CBN76678.1 | 4144106, 235468, 6766943, 3011431, 2924777, 10369776
protein-methionine-S-oxide reductase | Protein-L-methionine-R-S-oxides + Red-Thioredoxin => Ox-Thioredoxin + Protein-L-methionine + H2O | system | 1.8.4.12 | CBJ27561.1 or CBJ28772.1 or CBJ48915.1 | -
(R)-3-hydroxydodecanoyl-[acp] reductase;(R)-3-hydroxydodecanoyl-[acyl-carrier-protein]:NADP+ oxidoreductase;3-oxododecanoyl-[acyl-carrier protein] reductase | 3-oxo-dodecanoyl-ACPs + NADPH + H+ => NADP+ + R-3-hydroxydodecanoyl-ACPs | system | 1.1.1.100 | CBJ48414.1 | -
(R)-3-hydroxydodecanoyl-[acp] dehydratase;(3R)-3-hydroxydodecanoyl-[acyl-carrier protein] dehydratase;(3R)-3-hydroxydodecanoyl dehydratase;(3R)-3-hydroxydodecanoyl-[acp] dehydratase;(R)3-hydroxydodecanoyl-[acp]-[acyl-carrier protein]hydro-lyase (trans-dodeca-2-enoyl-[acyl-carrier-protein]-forming) | R-3-hydroxydodecanoyl-ACPs => Dodec-2-enoyl-ACPs + H2O | system | 4.2.1.59 | CBJ32128.1 | -
(2E)-dodec-2-enoyl-[acp] reductase | Dodec-2-enoyl-ACPs + NADPH + H+ => Dodecanoyl-ACPs + NADP+ | system | 1.3.1.39, 1.3.1.10 | CBN74680.1 or CBN79094.1 | -
dodecanoyl-[acp] reductase;dodeconyl-[acp] reductase;dodecanoyl-[acyl-carrier-protein] reductase | Dodec-2-enoyl-ACPs + NADH + H+ => Dodecanoyl-ACPs + NAD+ | system | 1.3.1.9 | CBJ30182.1 or CBN77155.1 | -
ubiquinol oxidase;ubiquinol:oxygen oxidoreductase | oxygen + 2 Ubiquinols => 2 Ubiquinones + 2 H2O | system | 1.10.3.11 | CBJ27424.1 | -
oxidized nucleoside triphosphate pyrophosphohydrolase;2-hydroxy-dATP diphosphatase | 2-hydroxy-dATP + H2O => 2-hydroxy-dAMP + diphosphate + H+ | system | 3.6.1.56 | CBN75609.1 | 11756418, 11139615
3-hydroxy cis Delta9-hexadecenoyl-[acp] dehydratase | 3-hydroxy-cis-D9-hexaecenoyl-ACPs => Trans-D3-cis-D9-hexadecenoyl-ACPs + H2O | system | 4.2.1.59 | CBJ32128.1 | -
12a-deshydroxy-desmethylanthrotainin thioesterase | CPD-17877 => ACP + 12a-deshydroxy-desmethylanthrotainin + H+ | system | - | CBJ48492.1 or CBJ48495.1 | 20534346
stearoyl-[acp] reductase;steroyl-[acp] reductase | NADH + Octadec-2-enoyl-ACPs + H+ => NAD+ + Stearoyl-ACPs | system | 1.3.1.9 | CBJ30182.1 or CBN77155.1 | -
2-(3-amino-3-carboxypropyl)histidine synthase | S-adenosyl-L-methionine + eEF-2-Histidines => 2-3-CARBOXY-3-AMINOPROPYL-L-HISTIDINE + S-methyl-5'-thioadenosine + H+ | system | 2.5.1.108 | CBJ25583.1 | 15485916
thermospermine synthase | S-adenosyl 3-(methylsulfanyl)propylamine + spermidine <=> S-methyl-5'-thioadenosine + thermospermine + H+ | system | 2.5.1.79 | CBJ31336.1 | 17560575, 18599510, 19075322
diphthine synthase | 2-3-CARBOXY-3-AMINOPROPYL-L-HISTIDINE + 4 S-adenosyl-L-methionine => 4 S-adenosyl-L-homocysteine + Diphthine-methyl-ester-EF2 + 3 H+ | system | 2.1.1.314 | CBN79828.1 | 15485916
3-oxodecanoyl-[acyl-carrier protein] reductase;(R)-3-hydroxydecanoyl-[acp] reductase;(R)-3-hydroxydecanoyl-[acyl-carrier-protein]:NADP+ oxidoreductase | 3-oxo-decanoyl-ACPs + NADPH + H+ => Beta-hydroxydecanoyl-ACPs + NADP+ | system | 1.1.1.100 | CBJ48414.1 | -
(R)-3-hydroxydecanoyl-[acp] dehydratase;(3R)-3-hydroxydecanoyl-[acyl-carrier protein] dehydratase;3-hydroxydecanoyl-[acp] dehydrase;(3R)-3-hydroxydecanoyl-[acp] dehydratase;(R)3-hydroxydecenoyl-[acp]-[acyl-carrier protein]hydro-lyase (trans-Delta2-decenoyl-[acyl-carrier-protein]-forming) | Beta-hydroxydecanoyl-ACPs => Trans-D2-decenoyl-ACPs + H2O | system | 4.2.1.59 | CBJ32128.1 | -
(2E)-dec-2-enoyl-[acp] reductase | NADPH + H+ + Trans-D2-decenoyl-ACPs => Decanoyl-ACPs + NADP+ | system | 1.3.1.39, 1.3.1.10 | CBN74680.1 or CBN79094.1 | -
decanoyl-[acyl-carrier-protein] reductase;decanoyl-[acp] reductase | NADH + H+ + Trans-D2-decenoyl-ACPs => Decanoyl-ACPs + NAD+ | system | 1.3.1.9 | CBJ30182.1 or CBN77155.1 | -
stearoylethanolamide amidohydrolase | stearoyl ethanolamide + H2O => ethanolamine + stearate | system | 3.5.1.60 | CBJ32713.1 | -
(+)-neoisomenthol:NADP+ oxidoreductase | (+)-isomenthone + NADPH + H+ => (+)-neoisomenthol + NADP+ | system | - | CBJ33454.1 | 15542490
pterin-4-alpha-carbinolamine dehydratase;pterin-4alpha-carbinolamine dehydratase | 4a-Hydroxytetrahydroopteridines => 67-DIHYDROPTERIDINE + H2O | system | 4.2.1.96 | CBN79409.1 | -
(9Z)-3-oxo-octadec-9-enoyl-[acp] synthase | 7Z-hexadec-7-enoyl-ACPs + MALONYL-ACP + H+ => 9Z-3-oxo-octadec-9-enoyl-ACPs + ACP + CO2 | system | 2.3.1.179, 2.3.1.41 | CBN76727.1 or CBN77813.1 | 11566998
carboxypeptidase D | Peptide-with-C-terminal-Lysine + H2O => L-lysine + Peptides-holder | system | 3.4.17.10, 3.4.17.20, 3.4.16.6, 3.4.17.12, 3.4.17.2, 3.4.17.22 | CBN78730.2 | -
aminopeptidase | PepB-Aminopeptidase-Substrates + H2O => Amino-Acids-20 + Peptide-Holder-Alternative | system | 3.4.11.23 | CBJ32341.1 | -
RNA ligase | 5Prime-OH-Terminated-RNAs + Cyclic-Phosphate-Terminated-RNAs + GTP + H2O => GMP + diphosphate + H+ + RNA-Holder | system | 6.5.1.8 | CBJ27784.1 or CBJ31009.1 | -
fructokinase;ATP:D-fructose 6-phosphotransferase | ATP + beta-D-fructofuranose => ADP + beta-D-fructofuranose 6-phosphate + H+ | system | 2.7.1.4 | CBJ27916.1 | -
diphosphate:fructose-6-phosphate 1-phosphotransferase;diphosphatemdashfructose-6-phosphate 1-phosphotransferase | beta-D-fructofuranose 6-phosphate + diphosphate <=> beta-D-fructose 1,6-bisphosphate + H+ + phosphate | system | 2.7.1.90 | CBJ31829.1 | -
mannitol-1-phosphate 5-dehydrogenase | D-mannitol 1-phosphate + NAD+ <=> beta-D-fructofuranose 6-phosphate + NADH + H+ | system | 1.1.1.17 | CBJ25895.1 or CBN74440.1 | 9309770
glucose-6-phosphate isomerase;phosphoglucose isomerase;phosphohexose isomerase;glucose 6-phosphate isomerase;Glucose-6-phosphate isomerase | D-glucopyranose-6-phosphate <=> beta-D-fructofuranose 6-phosphate | system | 5.3.1.9 | CBJ31594.1 or CBJ33821.1 or CBN74985.1 | -
(R)-3-hydroxyoctanoyl-[acp] reductase;(R)-3-hydroxyoctanoyl-[acyl-carrier-protein]:NADP+ oxidoreductase;3-oxooctanoyl-[acyl-carrier protein] reductase | 3-Oxo-octanoyl-ACPs + NADPH + H+ => 3-Hydroxy-octanoyl-ACPs + NADP+ | system | 1.1.1.100 | CBJ48414.1 | -
(3R)-3-hydroxyoctanoyl-[acyl-carrier protein] dehydratase;(3R)-3-hydroxyoctanoyl-[acp] dehydratase;(R)3-hydroxyoctanoyl-[acp]-[acyl-carrier protein]hydro-lyase (trans-oct-2-enoyl-[acyl-carrier-protein]-forming) | 3-Hydroxy-octanoyl-ACPs => 2-Octenoyl-ACPs + H2O | system | 4.2.1.59 | CBJ32128.1 | -
octanoyl-[acp] reductase;octanoyl-[acyl-carrier-protein] reductase | 2-Octenoyl-ACPs + NADH + H+ => NAD+ + Octanoyl-ACPs | system | 1.3.1.9 | CBJ30182.1 or CBN77155.1 | -
(2E)-oct-2-enoyl-[acp] reductase | 2-Octenoyl-ACPs + NADPH + H+ => NADP+ + Octanoyl-ACPs | system | 1.3.1.39, 1.3.1.10 | CBN74680.1 or CBN79094.1 | -
protein deglycase;L-lysine-N-1-hydroxypropan-2-one deglycase | Protein-Lysine-Aminocarbinol + H2O => (R)-lactate + Protein-L-lysine | system | 3.5.1.124 | CBJ30585.1 | -
RING-type E3 ubiquitin transferase | Protein-L-lysine + S-ubiquitinyl-UCP-E2-L-cysteine => PROTEIN-N-UBIQUITYL-LYSINE + H+ + Ubiquitin-carrier-protein-E2-L-cysteine | system | 2.3.2.27 | CBJ27621.1 or CBJ29134.1 or CBJ31794.1 or CBJ48672.1 or CBJ49182.1 or CBJ49233.1 | -
S-ubiquitinyl-[E1 ubiquitin-activating enyzyme]-L-cysteine:[E2 ubiquitin-conjugating enzyme] ubiquitinyl transferase;ubiquitin-conjugating enzyme E2 | S-ubiquitinyl-UAP-E1-L-cysteine + Ubiquitin-carrier-protein-E2-L-cysteine => S-ubiquitinyl-UCP-E2-L-cysteine + Ubiquitin-activating-protein-E1-L-cys | system | 2.3.2.23 | CBJ27032.1 or CBJ28145.1 or CBJ28273.1 or CBJ28647.1 or CBJ30375.1 or CBJ30821.1 or CBJ32475.1 or CBJ33164.1 or CBN73785.1 or CBN75500.1 or CBN77648.1 | -
HECT-type E3 ubiquitin transferase | HECT-Ubiquitin-carrier-protein-E3-L-cys + S-ubiquitinyl-UCP-E2-L-cysteine => S-ubiquitinyl-HECT-E3-UCP-L-cysteine + Ubiquitin-carrier-protein-E2-L-cysteine | system | 2.3.2.26 | CBJ26296.1 or CBJ29420.1 or CBJ29865.1 or CBJ30487.1 or CBJ30589.1 or CBJ32015.1 or CBJ32988.1 or CBJ33640.1 or CBJ48381.1 | -
HECT-type E3 ubiquitin transferase | Protein-L-lysine + S-ubiquitinyl-HECT-E3-UCP-L-cysteine => HECT-Ubiquitin-carrier-protein-E3-L-cys + PROTEIN-N-UBIQUITYL-LYSINE + H+ | system | 2.3.2.26 | CBJ26296.1 or CBJ29420.1 or CBJ29865.1 or CBJ30487.1 or CBJ30589.1 or CBJ32015.1 or CBJ32988.1 or CBJ33640.1 or CBJ48381.1 | -
ubiquitin-activating enzyme;ubiquitin:[E1 ubiquitin-activating enzyme] ligase;NEDD8-activating enzyme E1 catalytic subunit | ATP + Ubiquitin-C-Terminal-Glycine + Ubiquitin-activating-protein-E1-L-cys => AMP + diphosphate + S-ubiquitinyl-UAP-E1-L-cysteine | system | 6.2.1.45 | CBJ28586.1 or CBJ30383.1 or CBJ31934.1 or CBJ32384.1 or CBJ48677.1 or CBJ48812.1 or CBN77781.1 | -
ubiquitin-conjugating enzyme E2 (E3-independent) | E3-independent-Ubiquitin-E2-L-cysteine + S-ubiquitinyl-UAP-E1-L-cysteine => S-ubiquitinyl-E3-independent-E2-Cys + Ubiquitin-activating-protein-E1-L-cys | system | 2.3.2.24 | CBJ25935.1 or CBJ32027.1 or CBJ32983.1 or CBN76623.1 or CBN77974.1 | -
ubiquitin-conjugating enzyme E2 (E3-independent) | Protein-L-lysine + S-ubiquitinyl-E3-independent-E2-Cys => E3-independent-Ubiquitin-E2-L-cysteine + PROTEIN-N-UBIQUITYL-LYSINE + H+ | system | 2.3.2.24 | CBJ25935.1 or CBJ32027.1 or CBJ32983.1 or CBN76623.1 or CBN77974.1 | -
N-terminal E2 ubiquitin-conjugating enzyme | N-terminal-specific-UCP-E2-L-cysteine + S-ubiquitinyl-UAP-E1-L-cysteine => S-ubi-N-term-specific-UCP-E2-L-cysteine + Ubiquitin-activating-protein-E1-L-cys | system | - | CBJ26141.1 or CBJ32533.1 | -
N-terminal E2 ubiquitin-conjugating enzyme | N-terminal-Amino-Acids + S-ubi-N-term-specific-UCP-E2-L-cysteine => N-terminal-specific-UCP-E2-L-cysteine + N-terminal-ubiquitinyl-proteins + H+ | system | - | CBJ26141.1 or CBJ32533.1 | -
protein-psicosamine 3-kinase | ATP + Protein-psicosamines <=> ADP + H+ + Protein-phospho-psicosamines | system | - | CBJ27219.1 or CBN73886.1 or CBN76700.1 | 18637789
6-decaprenyl-2-methoxy-1,4-benzoquinol methylase;ubiquinone biosynthesis methyltransferase | all trans-decaprenyl-2-methoxy-6-1,4-benzoquinol + S-adenosyl-L-methionine => S-adenosyl-L-homocysteine + 6-methoxy-3-methyl-2-all-trans-decaprenyl-1,4-benzoquinol + H+ | system | 2.1.1.201 | CBN78231.1 | -
pyruvate dehydrogenase kinase | ATP + Pyruvate-dehydrogenase-L-serine => ADP + H+ + Pyruvate-Dehydrogenase-Phosphoserine | system | 2.7.11.2 | CBJ48308.1 or CBN79619.1 | -
dolichyl-diphospho-oligosaccharide-protein glycosyltransferase | CPD-18076 + Protein-L-Asparagine => CPD-18077 + Dolichol-PP + H+ | system | 2.4.99.18 | CBJ29428.1 or CBJ33619.1 or CBJ33620.1 | -
Glc3Man9GlcNAc2 alpha-1,2-glucosidase;mannosyl-oligosaccharide alpha-1,2-glucosidase | CPD-18077 + H2O => beta-D-glucopyranose + Glc2Man9GlcNAc2-proteins | system | 3.2.1.106 | CBN74169.1 | -
Glc2Man9GlcNAc2 alpha-1,3-glucosidase | Glc2Man9GlcNAc2-proteins + H2O => alpha-D-glucopyranose + GlcMan9GlcNAc2-proteins | system | 3.2.1.207 | CBJ27640.1 | -
Glc1Man9GlcNAc2 alpha-1,3-glucosidase | GlcMan9GlcNAc2-proteins + H2O => alpha-D-glucopyranose + Man9GlcNAc2-proteins | system | 3.2.1.207 | CBJ27640.1 | -
peptide:N-glycanase | Man9GlcNAc2-proteins + H2O => alpha-D-Man-(1rarr2)-alpha-D-Man-(1rarr2)-alpha-D-Man-(1rarr3)-[alpha-D-Man-(1rarr2)-alpha-D-Man-(1rarr3)-[alpha-D-Man-(1rarr2)-alpha-D-Man-(1rarr6)]-alpha-D-Man-(1rarr6)]-beta-D-Man-(1rarr4)-beta-D-GlcNAc-(1rarr4)-alpha-D-glucosaminylamine + Protein-L-Aspartates | system | 3.5.1.52 | CBJ29380.1 or CBJ30732.1 | -
endoplasmic reticulum mannosyl-oligosaccharide 1,2-alpha-mannosidase;MNS1 | Man9GlcNAc2-proteins + H2O => beta-D-mannopyranose + Man8GlcNAc2-protein-A123B13 | system | 3.2.1.209 | CBN75817.1 or CBN79061.1 | -
Man8GlcNAc2 isomer 8A1,2,3B1,3 1,2-alpha-mannosidase | Man8GlcNAc2-protein-A123B13 + H2O => beta-D-mannopyranose + Man7GlcNAc2-protein-A123B1 | system | - | CBJ30981.1 or CBJ34194.1 | -
Man7GlcNAc2 isomer 7A1,2,3B1 1,2-alpha-mannosidase | Man7GlcNAc2-protein-A123B1 + H2O => beta-D-mannopyranose + Man6GlcNAc2-protein-A123 | system | - | CBJ30981.1 or CBJ34194.1 | -
Man6GlcNAc2 isomer 6A1,2,3 1,2-alpha-mannosidase | Man6GlcNAc2-protein-A123 + H2O => beta-D-mannopyranose + Mannosyl5-N-Glycans | system | - | CBJ30981.1 or CBJ34194.1 | -
alpha-1,3-mannosyl-glycoprotein 2-beta-N-acetylglucosaminyltransferase | Mannosyl5-N-Glycans + UDP-N-acetyl-alpha-D-glucosamine => Mannosyl5-N-acetyl-glucosamine2-R + H+ + UDP | system | 2.4.1.101 | CBJ32367.1 or CBN73885.1 | -
Man8GlcNAc2 isomer 8A1,2,3B1,3 1,2-alpha-mannosidase;(mannosyl)8(N-acetylglucosaminyl)2 alpha-1,2-mannosidase | Man8GlcNAc2-protein-A123B13 + H2O => beta-D-mannopyranose + Man7GlcNAc2-protein-A123B3 | system | 3.2.1.210 | CBJ30981.1 or CBJ34194.1 or CBN75353.1 | -
Man7GlcNAc2 isomer 7A1,2,3B3 1,2-alpha-mannosidase | Man7GlcNAc2-protein-A123B3 + H2O => beta-D-mannopyranose + Man6GlcNAc2-protein-A123 | system | 3.2.1.113 | CBJ30981.1 or CBJ34194.1 | -
Man9GlcNAc2 1,2-alpha-mannosidase | Man9GlcNAc2-proteins + 4 H2O => 4 beta-D-mannopyranose + Mannosyl5-N-Glycans | system | 3.2.1.113 | CBJ30981.1 or CBJ34194.1 | -
1-18:1-2-18:1-sn-glycerol-3-phosphocholine 1-12-desaturase | 1-oleoyl-2-oleoyl-phosphatidylcholine + 2 FERROCYTOCHROME-B5 + oxygen + 2 H+ => 1-linoleoyl-2-oleoyl-phosphatidylcholine + 2 FERRICYTOCHROME-B5 + 2 H2O | system | 1.14.19.22 | CBJ32926.1 | -
1-18:2-2-18:1-phosphatidylcholine 2-12-desaturase | 1-linoleoyl-2-oleoyl-phosphatidylcholine + 2 FERROCYTOCHROME-B5 + oxygen + 2 H+ => 1-linoleoyl-2-linoleoyl-phosphatidylcholine + 2 FERRICYTOCHROME-B5 + 2 H2O | system | 1.14.19.22 | CBJ32926.1 | -
beta-ketoacyl-ACP synthase | 2 MALONYL-ACP + 2 H+ => ACP + Acetoacetyl-ACPs + 2 CO2 | system | - | CBN77121.1 | -
Man8GlcNAc2 isomer 8A1,2,3B2,3 1,2-alpha-mannosidase | Man8GlcNAc2-protein-A123B23 + H2O => beta-D-mannopyranose + Man7GlcNAc2-protein-A123B2 | system | 3.2.1.113 | CBJ30981.1 or CBJ34194.1 | -
triacontanoate omega-hydroxylase | triacontanoate + oxygen + Red-NADPH-Hemoprotein-Reductases => 30-hydroxytriacontanoate + Ox-NADPH-Hemoprotein-Reductases + H2O | system | - | CBJ48571.1 | -
30-hydroxytriacontanoyl-CoA synthetase | ATP + CoA + 30-hydroxytriacontanoate => AMP + 30-hydroxytriacontanoyl-CoA + diphosphate | system | - | CBJ32561.1 | -
lyso-phosphatidylcholine acyltransferase;acyl-CoA:lyso-phosphatidylcholine acyltransferase | 1-palmitoyl-sn-glycero-3-phosphocholine + palmitoyl-CoA <=> 1,2-dipalmitoyl-sn-glycero-3-phosphocholine + CoA | system | 2.3.1.23 | CBJ26621.1 or CBJ48755.1 | -
3-hydroxy cis Delta5-dodecenoyl-[acp] dehydratase | b-Hydroxy-cis-D5-dodecenoyl-ACPs => Trans-D3-cis-D5-dodecenoyl-ACPs + H2O | system | 4.2.1.59 | CBJ32128.1 | -
histone acetyllysine N-acetyltransferase | Histone-Acetyl-Lysine + NAD+ + H2O => 2''-O-acetyl-ADP-ribose + Histone-L-lysine + nicotinamide | system | 2.3.1.286 | CBN79748.1 | 11893743
2''-O-acetyl-ADP-ribose deacetylase | 2''-O-acetyl-ADP-ribose + H2O => acetate + ADP-D-ribose + H+ | system | 3.1.1.106 | CBJ28085.1 | 21257746
ADP-D-ribose pyrophosphorylase | ADP-D-ribose + diphosphate => ATP + H+ + RIBOSE-5P | system | 2.7.7.96 | CBN74569.1 | -
(R)-3-hydroxymyristoyl-[acp] reductase;(R)-3-hydroxymyristoyl-[acyl-carrier-protein]:NADP+ oxidoreductase;3-oxotetradecanoyl-[acyl-carrier protein] reductase | 3-oxo-myristoyl-ACPs + NADPH + H+ => NADP+ + R-3-hydroxymyristoyl-ACPs | system | 1.1.1.100 | CBJ48414.1 | -
(R)3-hydroxymyristoyl-[acp]-[acyl-carrier protein]hydro-lyase (trans-tetradeca-2-enoyl-[acyl-carrier-protein]-forming);(3R)-3-hydroxytetradecanoyl-[acp] dehydratase;(R)-3-hydroxymyristoyl-[acp] dehydratase;(3R)-3-hydroxymyristoyl-[acyl-carrier protein] dehydratase | R-3-hydroxymyristoyl-ACPs => Tetradec-2-enoyl-ACPs + H2O | system | 4.2.1.59 | CBJ32128.1 | -
myristoyl-[acp] reductase;myristoyl-[acyl-carrier-protein] reductase | NADH + H+ + Tetradec-2-enoyl-ACPs => Myristoyl-ACPs + NAD+ | system | 1.3.1.9 | CBJ30182.1 or CBN77155.1 | -
(2E)-tetradec-2-enoyl-[acp] reductase | NADPH + H+ + Tetradec-2-enoyl-ACPs => Myristoyl-ACPs + NADP+ | system | 1.3.1.39, 1.3.1.10 | CBN74680.1 or CBN79094.1 | -
(2E)-but-2-enoyl-[acp] reductase | Crotonyl-ACPs + NADPH + H+ => Butanoyl-ACPs + NADP+ | system | 1.3.1.39, 1.3.1.10 | CBN74680.1 or CBN79094.1 | -
2,3-bisphosphoglycerate-dependent phosphoglycerate mutase | 2-phospho-D-glycerate <=> 3-phospho-D-glycerate | system | 5.4.2.11 | CBJ28845.1 or CBN76135.1 or CBN78717.1 or CBN79496.1 or CBN79553.1 or CBN79554.1 | -
Ap3A synthetase | ADP + ATP + H+ => P1,P3-bis(5'-adenosyl) triphosphate + diphosphate | system | - | CBJ27015.1 | -
2-acyl lysophospholipase;2-acyl-lysophospholipase | 2-ACYL-GPE + H2O => Carboxylates + sn-glycero-3-phosphoethanolamine + H+ | system | - | CBJ27550.1 | -
serotonin sulfotransferase | 3'-phosphoadenylyl-sulfate + serotonin => adenosine 3',5'-bisphosphate + serotonin O-sulfate + H+ | system | 2.8.2.1 | CBJ33050.1 or CBJ33197.1 or CBN74444.1 or CBN79302.1 | -
3'(2'),5'-bisphosphate nucleotidase | adenosine 3',5'-bisphosphate + H2O => AMP + phosphate | system | 3.1.3.7 | CBJ31104.1 or CBN74867.1 | -
6-O-trans-keto-mycolyl-trehalose-6-phosphatase;6-O-trans-keto-mycolyl-trehalose-6-phosphate phosphohydrolase | 6-O-trans-keto-mycolyl-trehalose 6-phosphate + H2O => trehalose-trans-keto-mono-mycolate + phosphate | system | 3.1.3.12 | CBN79189.1 | -
(5Z)-3-oxo-tetradec-5-enoyl-[acyl-carrier-protein] synthase | 3Z-dodec-3-enoyl-ACPs + MALONYL-ACP + H+ => 5Z-3-oxo-tetradec-5-enoyl-ACPs + ACP + CO2 | system | 2.3.1.179, 2.3.1.41 | CBN76727.1 or CBN77813.1 | 11566998
mycophenolic acid acyl-glucuronide esterase | mycophenolic acid O-acyl-glucuronide + H2O => mycophenolate + D-Glucopyranuronate + H+ | system | 3.1.1.93 | CBN74607.1 | -
tyrosine-phosphorylation-regulated kinase | ATP + Protein-L-serines => ADP + H+ + Protein-Phosphoserines | system | 2.7.11.11, 2.7.12.1 | CBJ26105.1 or CBJ27247.1 or CBJ29138.1 or CBN75072.1 or CBN77376.1 | -
beta-carbonic anhydrase;carbonate dehydratase | hydrogencarbonate + H+ <=> CO2 + H2O | system | 4.2.1.1 | CBN77745.1 or CBN79693.1 | 2433278
methionine sulfoxide reductase;methionine-S-sulfoxide reductase | L-methionine-(S)-S-oxide + Red-Thioredoxin => L-methionine + Ox-Thioredoxin + H2O | system | 1.8.4.13 | CBJ26183.1 or CBJ30284.1 or CBJ30839.1 or CBJ48353.1 or CBN74459.1 | -
(11Z)-3-oxo-icos-11-enoyl-[acp] synthase | MALONYL-ACP + Oleoyl-ACPs + H+ => 11Z-3-oxo-icos-11-enoyl-ACPs + ACP + CO2 | system | 2.3.1.179, 2.3.1.41 | CBN76727.1 or CBN77813.1 | 11566998
16S rRNA 2'-O-ribose C1402 methyltransferase | 16S-rRNA-cytidine1402 + S-adenosyl-L-methionine => 16S-rRNA-2-O-methylcytidine1402 + S-adenosyl-L-homocysteine + H+ | system | 2.1.1.198 | CBN74644.1 | -
N-ethylglycine oxidase | N-ethylglycine + oxygen + H+ + H2O => ethylamine + glyoxylate + hydrogen peroxide | system | 1.4.3.19 | CBJ27273.1 | 11744710, 9827558
lipoyl-protein ligase | Gcv-H + Lipoyl-ACPs => ACP + PROTEIN-LIPOYLLYSINE + H+ | system | - | CBJ27443.1 or CBJ31787.1 | -
DNA-AP site lyase | DNA-containing-abasic-Sites => 3-terminal-unsaturated-sugars + 5-Phospho-terminated-DNAs + H+ | system | 4.2.99.18 | CBN74185.1 | -
DNA-3'pp5'G guanylate hydrolase | DNA-with-3-prime-pp-5-prime-G-cap + H2O => 3-Prime-Phosphate-Terminated-DNAs + GMP + 2 H+ | system | - | CBJ28215.1 or CBJ28217.1 or CBN74191.1 | -
arginyl-tRNA--protein transferase | Charged-ARG-tRNAs + N-terminal-L-cysteine-sulfinate => ARG-tRNAs + L-arginyl-3-sulfino-L-alaninyl-Peptides + H+ | system | 2.3.2.8 | CBJ27534.1 | -
flavodoxin-NADP+ oxidoreductase;flavodoxin-NADP oxidoreductase;flavodoxin-NADP+ reductase | NADP+ + Reduced-flavodoxins <=> NADPH + Oxidized-flavodoxins + H+ | system | 1.19.1.1 | CBJ31206.1 or CBN78345.1 | -
geranylgeranyltransferase | CAAL-proteins + geranylgeranyl diphosphate => Geranylgeranylated-CAAL-proteins + diphosphate | system | 2.5.1.59 | CBJ27151.1 | -
NADH pyrophosphatase | NADH + H2O => AMP + reduced beta-nicotinamide D-ribonucleotide + 2 H+ | system | 3.6.1.22 | CBJ26608.1 or CBN76757.1 | -
lipoate acetyltransferase N6-(dihydrolipoyl)lysine:NAD+ oxidoreductase;dihydrolipoyl dehydrogenase;dihydrolipoamide dehydrogenase | NAD+ + Pyruvate-dehydrogenase-dihydrolipoate => NADH + H+ + Pyruvate-dehydrogenase-lipoate | system | 1.8.1.4 | CBJ28323.1 or CBN76663.1 or CBN79667.1 | 13767908, 13471525, 16746974, 10966480
(R)-3-hydroxystearoyl-[acp] reductase;(R)-3-hydroxystearoyl-[acyl-carrier-protein]:NADP+ oxidoreductase | 3-oxo-stearoyl-ACPs + NADPH + H+ => NADP+ + R-3-hydroxystearoyl-ACPs | system | 1.1.1.100 | CBJ48414.1 | -
methionine aminopeptidase | L-methionyl-L-alanyl-Protein + H2O => L-methionine + N-terminal-L-alanine | system | 3.4.11.18 | CBN76547.1 or CBN76548.1 or CBN76858.1 or CBN77263.1 or CBN77266.1 or CBN77637.1 | -
carboxypeptidase Y (proteinase C) | Carboxypeptidase-C-Substrates + H2O => Amino-Acids-20 + Peptides-holder | system | 3.4.16.5 | CBN76803.1 | -
protein-fructosamine 3-kinase | ATP + Protein-fructosamines => ADP + H+ + Protein-phospho-fructosamines | system | 2.7.1.171 | CBJ33766.1 | -
acylaminoacyl-peptidase | N-Acyl-Peptides + H2O => N-Acylated-Amino-Acids + Peptide-Holder-Alternative | system | 3.4.19.1 | CBJ49173.1 | -
L-cysteine desulfurase | L-cysteine + L-Cysteine-Desulfurases => L-alanine + Persulfurated-L-cysteine-desulfurases | system | 2.8.1.7 | CBN75233.1 | -
tRNAHis adenylyltransferase | ATP + H+ + p-his-tRNAS => App-his-tRNAs + diphosphate | system | - | CBJ29769.1 | -
tRNAHis guanylyltransferase | App-his-tRNAs + GTP => AMP + H+ + pppGp-his-tRNAs | system | - | CBJ29769.1 | -
levulinate-CoA ligase | ATP + CoA + 4-oxopentanoate => AMP + 4-oxopentanoyl-CoA + diphosphate | system | 6.2.1.2 | CBJ28329.1 | -
4-oxopentanoyl-CoA 4-dehydrogenase | 4-oxopentanoyl-CoA + NADH-P-OR-NOP + H+ => 4-hydroxypentanoyl-CoA + NAD-P-OR-NOP | system | - | CBN78841.1 | -
malonate-semialdehyde dehydrogenase | CoA + 3-oxopropanoate + NAD-P-OR-NOP => acetyl-CoA + CO2 + NADH-P-OR-NOP | system | 1.2.1.18 | CBJ26338.1 | -
tRNA-dihydrouridine47 synthase | NADH-P-OR-NOP + H+ + Uracil47-in-tRNAs => 56-Dihydrouracil47-in-tRNAs + NAD-P-OR-NOP | system | 1.3.1.89 | CBJ31922.1 | -
chelerythrine reductase | chelerythrine + NADH-P-OR-NOP => dihydrochelerythrine + NAD-P-OR-NOP | system | 1.3.1.107 | CBN76881.1 | 17080644
chelirubine reductase | chelirubine + NADH-P-OR-NOP => dihydrochelirubine + NAD-P-OR-NOP | system | 1.3.1.107 | CBN76881.1 | -
tRNA-dihydrouridine16 synthase | NADH-P-OR-NOP + H+ + Uracil16-in-tRNAs => 56-Dihydrouracil16-in-tRNAs + NAD-P-OR-NOP | system | 1.3.1.88 | CBJ27785.1 or CBN77406.1 | -
nitroglycerin reductase (1,3-dinitroglycerol-forming);nitroglycerin reductase (1,3-dinitroglycerol forming) | nitroglycerin + NADH-P-OR-NOP => 1,3-dinitroglycerol + NAD-P-OR-NOP + nitrite | system | - | CBJ27570.1 or CBJ27572.1 | -
nitrite reductase - NADH dependent | 3 NADH + nitrite + 5 H+ => ammonium + 3 NAD+ + 2 H2O | system | 1.7.1.15 | CBJ31380.1 | 4147887, 7030314, 6297458, 1435259
tRNA-dihydrouridine20 synthase | NADH-P-OR-NOP + H+ + Uracil20-in-tRNAs => 56-Dihydrouracil20-in-tRNAs + NAD-P-OR-NOP | system | 1.3.1.91 | CBN80498.1 | -
sanguinarine reductase | NADH-P-OR-NOP + sanguinarine => dihydrosanguinarine + NAD-P-OR-NOP | system | 1.3.1.107 | CBN76881.1 | -
quinone reductase;quinone oxidoreductase;NAD(P)H dehydrogenase (quinone);NAD(P)H:quinone oxidoreductase | ETR-Quinones + NADH-P-OR-NOP + H+ => ETR-Quinols + NAD-P-OR-NOP | system | 1.6.5.2 | CBN78047.1 | -
nitroglycerin reductase (1,2-dinitroglycerol forming);nitroglycerin reductase (1,2-dinitroglycerol-forming) | nitroglycerin + NADH-P-OR-NOP => 1,2-dinitroglycerol + NAD-P-OR-NOP + nitrite | system | - | CBJ27570.1 or CBJ27572.1 | -
tRNA-dihydrouridine17 synthase | NADH-P-OR-NOP + H+ + Uracil17-in-tRNAs => 56-Dihydrouracil17-in-tRNAs + NAD-P-OR-NOP | system | 1.3.1.88 | CBJ27785.1 or CBN77406.1 | -
(R)-3-hydroxypalmitoyl-[acyl-carrier-protein]:NADP+ oxidoreductase;(R)-3-hydroxypalmitoyl-[acp] reductase | 3-oxo-palmitoyl-ACPs + NADPH + H+ => NADP+ + R-3-Hydroxypalmitoyl-ACPs | system | 1.1.1.100 | CBJ48414.1 | -
3-hydroxypalmitoyl-[acp] dehydratase;(3R)-3-hydroxypalmitoyl-[acyl-carrier protein] dehydratase | R-3-Hydroxypalmitoyl-ACPs => 2-Hexadecenoyl-ACPs + H2O | system | 4.2.1.59 | CBJ32128.1 | 4881058
palmitoyl-[acp] reductase;palmitoyl-[acyl-carrier-protein] reductase | 2-Hexadecenoyl-ACPs + NADH + H+ => NAD+ + Palmitoyl-ACPs | system | 1.3.1.9 | CBJ30182.1 or CBN77155.1 | -
25S rRNA (cytosine2870-C5)-methyltransferase | Cytosine2870-in-25S-rRNA + S-adenosyl-L-methionine => 5-methylcytosine2870-in-25S-rRNA + S-adenosyl-L-homocysteine + H+ | system | 2.1.1.310 | CBJ32991.1 | -
pentanoate-CoA ligase | ATP + CoA + pentanoate => AMP + pentanoyl-CoA + diphosphate | system | 6.2.1.2 | CBJ28329.1 | -
(2Z,6E)-farnesyl diphosphate mono-trans,poly-cis-dodecaprenyl diphosphate synthase | (2Z,6E)-farnesyl diphosphate + 9 isopentenyl diphosphate <=> omega, mono-trans,deca-cis-dodecaprenyl diphosphate + 9 diphosphate | system | 2.5.1.88 | CBN77861.1 | -
desmethyl-4-deoxygadusol methyltransferase | (R)-demethyl-4-deoxygadusol + S-adenosyl-L-methionine => S-adenosyl-L-homocysteine + (R)-4-deoxygadusol + H+ | system | - | CBN73901.1 | 20813918
tRNA (carboxymethyluridine34-5-O)-methyltransferase | S-adenosyl-L-methionine + carbo-me-ur-34-tRNA => 5-2-me-oxy-2-oxo-et-ur-34-tRNA + S-adenosyl-L-homocysteine | system | 2.1.1.229 | CBJ26839.1 or CBJ27326.1 or CBJ28806.1 or CBN75873.1 | -
barley leucine aminopeptidase;acidic-leucine aminopeptidase;neutral leucine aminopeptidase;acidic leucine aminopeptidase;cytosolic leucyl aminopeptidase | Protein-With-N-Terminal-X-Pro + H2O => Amino-Acids-20 + H+ + Protein-With-N-Terminal-Pro | system | 3.4.11.9, 3.4.11.1 | CBJ32669.1 | -
URM1 adenylyltransferase | ATP + H+ + URM1 => Carboxyadenylated-URM1 + diphosphate | system | - | CBJ30195.1 | -
crotonyl-[acyl-carrier-protein] reductase (NADH);crotonyl-[acp] reductase | Crotonyl-ACPs + NADH + H+ => Butanoyl-ACPs + NAD+ | system | 1.3.1.9 | CBJ30182.1 or CBN77155.1 | -
D-mannose 6-phosphate 1-epimerase | alpha-D-mannopyranose 6-phosphate <=> beta-D-mannopyranose 6-phosphate | system | - | CBJ31385.1 | -
lipid hydroperoxide peroxidase;Peroxiredoxin-1;peroxiredoxin;thiol peroxidase;thioredoxin-dependent peroxiredoxin | Alkyl-Hydro-Peroxides + Red-Thioredoxin => Alcohols + Ox-Thioredoxin + H2O | system | - | CBJ27588.1 or CBN73793.1 or CBN76031.1 or CBN78919.1 or CBN79489.1 | -
dihydrolipoamide dehydrogenase;dihydrolipoyl dehydrogenase;lipoamide acyltransferase N6-(dihydrolipoyl)lysine:NAD+ oxidoreductase | BCAA-dehydrogenase-DH-lipoyl + NAD+ <=> BCAA-dehydrogenase-lipoyl + NADH + H+ | system | 1.8.1.4 | CBJ28323.1 or CBN76663.1 | 13767908, 13471525, 16746974, 10966480
tRNA-dihydrouridine16 synthase;tRNA-dihydrouridine synthase | NADPH + H+ + tRNA-uridines => NADP+ + tRNA-Dihydrouridines | system | - | CBJ29860.1 or CBJ49172.1 | 11983710
L-2-hydroxycarboxylate dehydrogenase (NAD+) | L-2-hydroxyacids + NAD+ <=> 2-Oxo-carboxylates + NADH + H+ | system | 1.1.1.337 | CBJ32996.1 | -
(D)-2-hydroxyacid dehydrogenase (NADP+) | 2-Oxo-carboxylates + NADPH + H+ => 2R-Hydroxy-Fatty-Acids + NADP+ | system | 1.1.1.272 | CBN77946.1 or CBN79054.1 | -
(15R)-hydroxyicosapentaenoate 5-lipoxygenase | (15R)-hydroxyicosapentaenoate + oxygen => (5S,6E,8Z,11Z,13E,15R)-5-hydroperoxy-15-hydroxyicosa-6,8,11,13-tetraenoate | system | 1.13.11.34 | CBJ33122.1 or CBJ33123.1 or CBN79157.1 | 9112289
(15R)-hydroxyarachidonate 5-lipoxygenase | (5S,6E,8Z,11Z,13E,15R)-5-hydroperoxy-15-hydroxyicosa-6,8,11,13-tetraenoate => (7E,9E,11Z,13E,15R)-(5S,6S)-5,6-epoxyicosa-15-hydroxy-7,9,11,13-tetraenoate + H2O | system | 1.13.11.34 | CBJ33122.1 or CBJ33123.1 or CBN79157.1 | 9112289
methionine-(R)-sulfoxide reductase;methionine sulfoxide reductase | L-methionine-(R)-S-oxide + Red-Thioredoxin => L-methionine + Ox-Thioredoxin + H2O | system | 1.8.4.14 | CBJ27561.1 or CBJ28772.1 or CBJ48915.1 | -
(17R)-hydroxydocosahexaenoate 7-lipoxygenase | (17R)-hydroxydocosahexaenoate + oxygen => (7S,17R)-17-hydroxy-7-hydroperoxydocosahexaenoate | system | 1.13.11.34 | CBJ33122.1 or CBJ33123.1 or CBN79157.1 | -
(17R)-hydroxydocosahexaenoate 7-lipoxygenase | (7S,17R)-17-hydroxy-7-hydroperoxydocosahexaenoate => 7(8)-epoxy-17R-hydroxy-docosahexaenoate + H2O | system | 1.13.11.34 | CBJ33122.1 or CBJ33123.1 or CBN79157.1 | -
4alpha,14alpha-dimethyl-5alpha-cholesta-8,24-dien-3beta-ol demethylase | 4alpha,14alpha-dimethyl-5alpha-cholesta-8,24-dien-3beta-ol + 3 oxygen + 3 Red-NADPH-Hemoprotein-Reductases => 4alpha-methyl-5alpha-cholesta-8,14,24-trien-3beta-ol + formate + 3 Ox-NADPH-Hemoprotein-Reductases + H+ + 4 H2O | system | 1.14.14.154 | CBN78790.1 | -
pyridine nucleotide transhydrogenase;NAD(P) transhydrogenase | NAD+ + NADPH <=> NADH + NADP+ + H+ | system | 7.1.1.1 | CBJ48425.1 or CBN75196.1 or CBN75197.1 | -
2-acyl-1-alkyl-sn-glycerol cholinephosphotransferase | 1-Alkyl-2-acyl-glycerol + CDP-choline => CMP + H+ + Plasmanylcholine | system | 2.7.8.2 | CBN74924.1 | -
3-hydroxyglutaryl-[acp] methyl ester dehydratase | 3-Hydroxyglutaryl-ACP-methyl-ester => Enoylglutaryl-ACP-methyl-esters + H2O | system | 4.2.1.59 | CBJ32128.1 | -
palmitoyl-CoA 9-desaturase;palmitoleoyl-CoA 9-desaturase | 2 FERROCYTOCHROME-B5 + oxygen + palmitoyl-CoA + 2 H+ => palmitoleoyl-CoA + 2 FERRICYTOCHROME-B5 + 2 H2O | system | 1.14.19.1 | CBN77918.1 | -
tRNA cytosine40-C5)-methyltransferase | Cytosine-40-tRNA-Precursors + S-adenosyl-L-methionine => 5-Methylcytosine-40-tRNA-Precursors + S-adenosyl-L-homocysteine + H+ | system | 2.1.1.202 | CBN79695.1 | -
dihydrolipoamide dehydrogenase;dihydrolipoyl dehydrogenase | Dihydro-Lipoyl-Proteins + NAD+ => Lipoyl-Protein-N6-lipoyllysine + NADH + H+ | system | 1.8.1.4 | CBN79667.1 | -
tRNA m6t6A37 methyltransferase | N6-L-threonylcarbamoyladenine37-tRNAs + S-adenosyl-L-methionine => S-adenosyl-L-homocysteine + N6-met-threonylcarbamoyl-A37-tRNAs + H+ | system | - | CBJ49012.1 | -